Fatty Acid Metabolism in an organism or community that the file does not name
Subsystem of lane121s003968_megahit (franciscozorrilla/soil_auxo), a genome-scale metabolic model of an organism or community that the file does not name. It holds 3 reactions.
The model file names no subsystems; reactions are grouped by the subsystem or pathway that their identifiers have in BiGG, VMH, KEGG or MetaCyc, so a group may be only a fragment of its pathway.

reaction | equation | compartment | EC | gene rule | PMID
FAO11 | ATP + 8 CoA + 6 FAD + 7 H2O + Hexadecenoate (n-C16:1) + 7 NAD+ => 8 Acetyl-CoA + AMP + 6 FADH2 + 7 H+ + 7 NADH + Diphosphate | cytosol | - | - | -
Fatty acid oxidation (octadecanoate) | ATP + 9 CoA + 8 FAD + 8 H2O + 8 NAD+ + Octadecanoate (n-C18:0) => 9 Acetyl-CoA + AMP + 8 FADH2 + 8 H+ + 8 NADH + Diphosphate | cytosol | - | - | -
PLCD | H2O + Phosphatidyl 1D myo inositol => 1,2-Diacyl-sn-glycerol (dihexadecanoyl, n-C16:0) + H+ + 1D-myo-Inositol 1-phosphate | cytosol | - | - | -